Vitamin B12 metabolism in Escherichia coli KTE20
Subsystem of AGORA2 Escherichia coli KTE20, a genome-scale metabolic model of Escherichia coli KTE20, version 2.01. It holds 21 reactions and 14 genes.

- adenosyl-cobyric acid + 1-Aminopropan-2-ol <=> Adenosyl cobinamide + H2O in the cytosol. adenosylcobinamide amidohydrolase (EC 3.5.1.90), encoded by WP_001308626.1. MetaNetX MNXR81558.
- Adenosyl cobinamide + ATP => Adenosyl cobinamide phosphate + ADP + H+ in the cytosol. Adenosyl cobinamide kinase (EC 2.7.1.156), encoded by WE7_RS25030 or WP_001520467.1. MetaNetX MNXR81559.
- Adenosyl cobinamide phosphate + GTP + H+ => Adenosine-GDP-cobinamide + Diphosphate in the cytosol. Adenosyl cobinamide phosphate guanyltransferase (EC 2.7.1.156), no gene assigned. MetaNetX MNXR356.
- Adenosine-GDP-cobinamide + N1-(alpha-D-ribosyl)-5,6-dimethylbenzimidazole => Adenosylcobalamin + GMP + H+ in the cytosol. Adenosylcobalamin 5-phosphate synthase (EC 3.1.3.73), encoded by 1169339.3.2824_37.peg. MetaNetX MNXR81563.
- ATP + Cob(I)alamin + H+ <=> Adenosylcobalamin + triphosphate(5-) in the cytosol. cob(I)alamin adenosyltransferase (EC 2.5.1.17), no gene assigned. MetaNetX MNXR81874.
- ATP + Cobinamide + H+ <=> Adenosyl cobinamide + triphosphate(5-) in the cytosol. Cobinamide adenyltransferase (EC 2.5.1.17), encoded by WE7_RS07280 or WE7_RS04105. MetaNetX MNXR81868.
- Adenosyl cobinamide + GTP => Adenosyl cobinamide phosphate + GDP + H+ in the cytosol. Adenosyl cobinamide kinase (GTP) (EC 2.7.1.156), encoded by WP_001520467.1 or WE7_RS25030. MetaNetX MNXR85460.
- adenosyl-cobyric acid + 1-Aminopropan-2-ol + ATP => Adenosyl cobinamide + ADP + H+ + phosphate in the cytosol. adenosylcobinamide-phosphate synthase (EC 6.3.1.10), encoded by 1169339.3.1448.peg. MetaNetX MNXR81553.
- adenosyl-cobyric acid + D-1-Aminopropan-2-ol O-phosphate + ATP => Adenosyl cobinamide phosphate + ADP + H+ + phosphate in the cytosol. adenosylcobinamide-phosphate synthase (EC 6.3.1.10), encoded by 1169339.3.1448.peg. MetaNetX MNXR469.
- S-Adenosyl-L-methionine + cobalt-precorrin 4 => S-Adenosyl-L-homocysteine + cobalt-precorrin 5 + H+ in the cytosol. precorrin-4 C11-methyltransferase (EC 2.1.1.133), no gene assigned. MetaNetX MNXR68568.
- S-Adenosyl-L-methionine + Precorrin 1 <=> S-Adenosyl-L-homocysteine + dihydrosirohydrochlorin in the cytosol. S adenosyl L methionine precorrin 1 C methyltransferase, encoded by WE7_RS13685. MetaNetX MNXR6043.
- S-Adenosyl-L-methionine + Uroporphyrinogen III <=> S-Adenosyl-L-homocysteine + H+ + Precorrin 1 in the cytosol. S adenosyl L methionine uroporphyrinogen III C methyltransferase, encoded by WE7_RS13685. MetaNetX MNXR5475.
- dihydrosirohydrochlorin + NAD+ => H+ + NADH + sirohydrochlorin in the cytosol. sirohydrochlorin dehydrogenase (NAD) (EC 1.3.1.76, 2.1.1.107), encoded by 1169339.3.4424_1.peg or 1169339.3.4424_1.peg. MetaNetX MNXR69898.
- Fe2+ + sirohydrochlorin => 3 H+ + Siroheme in the cytosol. sirohydrochlorin ferrochelatase (EC 2.1.1.107, 1.3.1.76, 4.99.1.4), encoded by WE7_RS13685. MetaNetX MNXR69900.
- S-Adenosyl-L-methionine + cobalt-precorrin 5 + H2O => Acetaldehyde + S-Adenosyl-L-homocysteine + cobalt-precorrin 6 + H+ in the cytosol. precorrin-5 C1-methyltransferase (EC 2.1.1.-), no gene assigned. MetaNetX MNXR68569.
- 2 S-Adenosyl-L-methionine + Coproporphyrinogen III => 2 CO2 + 2 5-Deoxyadenosine + 2 L-methionine + Protoporphyrinogen IX in the cytosol. Oxygen Independent coproporphyrinogen-III oxidase (EC 1.3.99.22), encoded by WE7_RS10830. MetaNetX MNXR1273.
- 3 Fumarate + Protoporphyrinogen IX => Protoporphyrin + 3 Succinate in the cytosol. protoporphyrinogen oxidase (anaerobic) (EC 1.3.3.4), encoded by WE7_RS10905. MetaNetX MNXR69778.
- 2 Cob(II)yrinate a,c diamide + NADH => 2 Cob(I)yrinate a,c diamide + H+ + NAD+ in the cytosol. cob(II)yrinic acid a,c-diamide reductase (EC 1.16.8.1), no gene assigned. MetaNetX MNXR71302.
- ATP + Cob(I)yrinate a,c diamide + H+ => Adenosyl cobyrinate diamide + triphosphate(5-) in the cytosol. cob(I)yrinic acid a,c-diamide adenosyltransferase (EC 2.5.1.17), encoded by 1169339.3.1008_29.peg or 1169339.3.1674_29.peg. MetaNetX MNXR82082.
- ATP + L-threonine => ADP + H+ + L-Threonine O-3-phosphate in the cytosol. L threonine kinase (EC 2.7.1.177), no gene assigned. MetaNetX MNXR27465.
- N1-(5-Phospho-alpha-D-ribosyl)-5,6-dimethylbenzimidazole + H2O => phosphate + N1-(alpha-D-ribosyl)-5,6-dimethylbenzimidazole in the cytosol. alpha-ribazole 5-phosphate phosphatase (EC 3.1.3.-), encoded by WE7_RS07665. MetaNetX MNXR4671.